Microbial metabolism in diverse environments - Candidatus Liberibacter asiaticus gxpsy
KEGG pathway laa01120
Organism: Candidatus Liberibacter asiaticus gxpsy (Prokaryotes > Bacteria > Alphaproteobacteria > Liberibacter)
Projected from a reference pathway through KEGG orthologs, so not all of it need apply to this organism.
Class: Pathway map

Pentose phosphate pathway, oxidative phase, glucose-6P => ribulose-5P (module M00006, complete in this genome)
1) beta-D-Glucose 6-phosphate <=> D-Glucono-1,5-lactone 6-phosphate. beta-D-Glucose 6-phosphate + NADP+ <=> D-Glucono-1,5-lactone 6-phosphate + NADPH + H+ (R02736, EC 1.1.1.363, 1.1.1.49). Catalysed by glucose-6-phosphate 1-dehydrogenase: WSI_03435. Alternatively: beta-D-Glucose 6-phosphate + NAD+ <=> D-Glucono-1,5-lactone 6-phosphate + NADH + H+ (R10907, EC 1.1.1.363). Catalysed by glucose-6-phosphate 1-dehydrogenase: WSI_03435.
2) D-Glucono-1,5-lactone 6-phosphate <=> 6-Phospho-D-gluconate. D-Glucono-1,5-lactone 6-phosphate + H2O <=> 6-Phospho-D-gluconate (R02035, EC 3.1.1.31). Catalysed by 6-phosphogluconolactonase: WSI_03430.
3) 6-Phospho-D-gluconate <=> D-Ribulose 5-phosphate. 6-Phospho-D-gluconate + NADP+ <=> D-Ribulose 5-phosphate + CO2 + NADPH + H+ (R01528, EC 1.1.1.44). Catalysed by 6-phosphogluconate dehydrogenase: WSI_02390. Alternatively: 6-Phospho-D-gluconate + NAD+ <=> D-Ribulose 5-phosphate + CO2 + NADH + H+ (R10221, EC 1.1.1.343). Catalysed by 6-phosphogluconate dehydrogenase: WSI_02390.

Pentose phosphate pathway (Pentose phosphate cycle) (module M00004, partly present)
1) beta-D-Glucose 6-phosphate <=> D-Glucono-1,5-lactone 6-phosphate. Reaction R02736 (WSI_03435), as in step 1 of module M00006. Alternatively: Reaction R10907 (WSI_03435), as in step 1 of module M00006.
2) D-Glucono-1,5-lactone 6-phosphate <=> 6-Phospho-D-gluconate. Reaction R02035 (WSI_03430), as in step 2 of module M00006.
3) 6-Phospho-D-gluconate <=> D-Ribulose 5-phosphate. Reaction R01528 (WSI_02390), as in step 3 of module M00006. Alternatively: Reaction R10221 (WSI_02390), as in step 3 of module M00006.
4) D-Ribulose 5-phosphate <=> D-Xylulose 5-phosphate (R01529, EC 5.1.3.1). Catalysed by ribulose-phosphate 3-epimerase: WSI_04205.
5) From the product of step 3: D-Ribulose 5-phosphate <=> D-Ribose 5-phosphate. D-Ribose 5-phosphate <=> D-Ribulose 5-phosphate (R01056, EC 5.3.1.6). Catalysed by ribose 5-phosphate isomerase A: WSI_04610.
6) D-Ribose 5-phosphate + D-Xylulose 5-phosphate <=> Sedoheptulose 7-phosphate + D-Glyceraldehyde 3-phosphate. Sedoheptulose 7-phosphate + D-Glyceraldehyde 3-phosphate <=> D-Ribose 5-phosphate + D-Xylulose 5-phosphate (R01641, EC 2.2.1.1). Catalysed by transketolase: WSI_02685.
7) Sedoheptulose 7-phosphate + D-Glyceraldehyde 3-phosphate <=> D-Erythrose 4-phosphate + D-Fructose 6-phosphate. Reaction R08575. No gene is listed for this step.
8) D-Erythrose 4-phosphate + D-Xylulose 5-phosphate <=> D-Fructose 6-phosphate + D-Glyceraldehyde 3-phosphate. D-Fructose 6-phosphate + D-Glyceraldehyde 3-phosphate <=> D-Erythrose 4-phosphate + D-Xylulose 5-phosphate (R01067, EC 2.2.1.1). Catalysed by transketolase: WSI_02685.
9) D-Fructose 6-phosphate <=> alpha-D-Glucose 6-phosphate. Reaction R13199. No gene is listed for this step.
10) alpha-D-Glucose 6-phosphate <=> beta-D-Glucose 6-phosphate. Reaction R02739. No gene is listed for this step.

Reductive pentose phosphate cycle (Calvin cycle) (module M00165, partly present)
1) CO2 + D-Ribulose 1,5-bisphosphate <=> 3-Phospho-D-glycerate. Reaction R00024. No gene is listed for this step.
2) 3-Phospho-D-glycerate <=> 3-Phospho-D-glyceroyl phosphate. ATP + 3-Phospho-D-glycerate <=> ADP + 3-Phospho-D-glyceroyl phosphate (R01512, EC 2.7.2.3). Catalysed by phosphoglycerate kinase: WSI_02695.
3) 3-Phospho-D-glyceroyl phosphate <=> D-Glyceraldehyde 3-phosphate. D-Glyceraldehyde 3-phosphate + Orthophosphate + NAD+ <=> 3-Phospho-D-glyceroyl phosphate + NADH + H+ (R01061, EC 1.2.1.12). Catalysed by glyceraldehyde 3-phosphate dehydrogenase (phosphorylating): WSI_02690.
4) D-Glyceraldehyde 3-phosphate <=> Glycerone phosphate (R01015, EC 5.3.1.1). Catalysed by triosephosphate isomerase (TIM): WSI_00320.
5) D-Glyceraldehyde 3-phosphate + Glycerone phosphate <=> D-Fructose 1,6-bisphosphate. D-Fructose 1,6-bisphosphate <=> Glycerone phosphate + D-Glyceraldehyde 3-phosphate (R01068, EC 4.1.2.13). Catalysed by fructose-bisphosphate aldolase, class I: WSI_02700.
6) D-Fructose 1,6-bisphosphate <=> D-Fructose 6-phosphate. Reaction R00762. No gene is listed for this step.
7) D-Fructose 6-phosphate + D-Glyceraldehyde 3-phosphate <=> D-Erythrose 4-phosphate + D-Xylulose 5-phosphate. Reaction R01067 (WSI_02685), as in step 8 of module M00004.
8) D-Erythrose 4-phosphate + Glycerone phosphate <=> Sedoheptulose 1,7-bisphosphate. Sedoheptulose 1,7-bisphosphate <=> Glycerone phosphate + D-Erythrose 4-phosphate (R01829, EC 4.1.2.13). Catalysed by fructose-bisphosphate aldolase, class I: WSI_02700.
9) From the product of step 7: D-Erythrose 4-phosphate + D-Fructose 6-phosphate <=> Sedoheptulose 7-phosphate + D-Glyceraldehyde 3-phosphate. Reaction R08575. No gene is listed for this step.
10) From the product of step 8: Sedoheptulose 1,7-bisphosphate <=> Sedoheptulose 7-phosphate. Reaction R01845. No gene is listed for this step.
11) Sedoheptulose 7-phosphate + D-Glyceraldehyde 3-phosphate <=> D-Ribose 5-phosphate + D-Xylulose 5-phosphate. Reaction R01641 (WSI_02685), as in step 6 of module M00004.
12) D-Ribose 5-phosphate <=> D-Ribulose 5-phosphate. Reaction R01056 (WSI_04610), as in step 5 of module M00004.
13) From the product of step 11: D-Xylulose 5-phosphate <=> D-Ribulose 5-phosphate. Reaction R01529 (WSI_04205), as in step 4 of module M00004.
14) D-Ribulose 5-phosphate <=> D-Ribulose 1,5-bisphosphate. Reaction R01523. No gene is listed for this step.

Further reactions
* Acetyl-CoA <=> Malonyl-CoA. ATP + Acetyl-CoA + HCO3- <=> ADP + Orthophosphate + Malonyl-CoA (R00742, EC 6.4.1.2). Catalysed by acetyl-CoA carboxylase, biotin carboxylase subunit: WSI_00680; acetyl-CoA carboxylase carboxyl transferase subunit alpha: WSI_03020; acetyl-CoA carboxylase carboxyl transferase subunit beta: WSI_01860; acetyl-CoA carboxylase biotin carboxyl carrier protein: WSI_00675.
* Succinate <=> Fumarate. Quinone + Succinate <=> Hydroquinone + Fumarate (R02164, EC 1.3.5.1). Catalysed by succinate dehydrogenase flavoprotein subunit: WSI_04555; succinate dehydrogenase iron-sulfur subunit: WSI_04560; succinate dehydrogenase cytochrome b subunit: WSI_04545; succinate dehydrogenase membrane anchor subunit: WSI_04550.
* Fumarate <=> (S)-Malate. (S)-Malate <=> Fumarate + H2O (R01082, EC 4.2.1.2). Catalysed by fumarate hydratase, class II: WSI_00285.
* Oxaloacetate <=> (S)-Malate. (S)-Malate + NAD+ <=> Oxaloacetate + NADH + H+ (R00342, EC 1.1.1.37). Catalysed by malate dehydrogenase: WSI_04580.
* Succinate <=> Succinyl-CoA. ATP + Succinate + CoA <=> ADP + Orthophosphate + Succinyl-CoA (R00405, EC 6.2.1.5). Catalysed by succinyl-CoA synthetase alpha subunit: WSI_04590; succinyl-CoA synthetase beta subunit: WSI_04585.
* 2-Oxoglutarate <=> Isocitrate. Isocitrate + NADP+ <=> 2-Oxoglutarate + CO2 + NADPH + H+ (R00267, EC 1.1.1.42). Catalysed by isocitrate dehydrogenase: WSI_03840.
* Isocitrate <=> cis-Aconitate. Isocitrate <=> cis-Aconitate + H2O (R01900, EC 4.2.1.3). Catalysed by aconitate hydratase A / 2-methylisocitrate dehydratase: WSI_01590.
* cis-Aconitate <=> Citrate. Citrate <=> cis-Aconitate + H2O (R01325, EC 4.2.1.3). Catalysed by aconitate hydratase A / 2-methylisocitrate dehydratase: WSI_01590.
* Oxaloacetate + Acetyl-CoA <=> Citrate. Citrate + CoA <=> Acetyl-CoA + H2O + Oxaloacetate (R00351, EC 2.3.3.1). Catalysed by citrate synthase: WSI_01110.
* Isocitrate <=> Oxalosuccinate. Isocitrate + NADP+ <=> Oxalosuccinate + NADPH + H+ (R01899, EC 1.1.1.42). Catalysed by isocitrate dehydrogenase: WSI_03840.
* Oxalosuccinate <=> 2-Oxoglutarate. Oxalosuccinate <=> 2-Oxoglutarate + CO2 (R00268, EC 1.1.1.42). Catalysed by isocitrate dehydrogenase: WSI_03840.
* Glycine <=> L-Serine. 5,10-Methylenetetrahydrofolate + Glycine + H2O <=> Tetrahydrofolate + L-Serine (R00945, EC 2.1.2.1). Catalysed by glycine hydroxymethyltransferase: WSI_01085.
* 2-Phospho-D-glycerate <=> Phosphoenolpyruvate. 2-Phospho-D-glycerate <=> Phosphoenolpyruvate + H2O (R00658, EC 4.2.1.11). Catalysed by enolase 1/2/3: WSI_02615.
* 10-Formyltetrahydrofolate <=> 5,10-Methenyltetrahydrofolate. 5,10-Methenyltetrahydrofolate + H2O <=> 10-Formyltetrahydrofolate + H+ (R01655, EC 3.5.4.9). Catalysed by methylenetetrahydrofolate dehydrogenase (NADP+) / methenyltetrahydrofolate cyclohydrolase: WSI_03425.
* 5,10-Methenyltetrahydrofolate <=> 5,10-Methylenetetrahydrofolate. 5,10-Methylenetetrahydrofolate + NADP+ <=> 5,10-Methenyltetrahydrofolate + NADPH (R01220, EC 1.5.1.5). Catalysed by methylenetetrahydrofolate dehydrogenase (NADP+) / methenyltetrahydrofolate cyclohydrolase: WSI_03425.
* (2R)-3-Sulfolactate <=> 3-Sulfopyruvate. (2R)-3-Sulfolactate + NAD+ <=> 3-Sulfopyruvate + NADH + H+ (R07136, EC 1.1.1.37). Catalysed by malate dehydrogenase: WSI_04580.
* L-Aspartate <=> 4-Phospho-L-aspartate. ATP + L-Aspartate <=> ADP + 4-Phospho-L-aspartate (R00480, EC 2.7.2.4). Catalysed by aspartate kinase: WSI_03700.
* 4-Phospho-L-aspartate <=> L-Aspartate 4-semialdehyde. L-Aspartate 4-semialdehyde + Orthophosphate + NADP+ <=> 4-Phospho-L-aspartate + NADPH + H+ (R02291, EC 1.2.1.11). Catalysed by aspartate-semialdehyde dehydrogenase: WSI_00875.
* Ascorbate <=> L-Ascorbate 6-phosphate. Protein N(pi)-phospho-L-histidine + Ascorbate <=> Protein histidine + L-Ascorbate 6-phosphate (R07671, EC 2.7.1.194). Catalysed by ascorbate PTS system EIIC component: WSI_05225.
* Oxaloacetate <=> Phosphoenolpyruvate. ATP + Oxaloacetate <=> ADP + Phosphoenolpyruvate + CO2 (R00341, EC 4.1.1.49). Catalysed by phosphoenolpyruvate carboxykinase (ATP): WSI_01820.
* (S)-Malate <=> Pyruvate + CO2. (S)-Malate + NADP+ <=> Pyruvate + CO2 + NADPH + H+ (R00216, EC 1.1.1.40). Catalysed by malate dehydrogenase (oxaloacetate-decarboxylating)(NADP+): WSI_00005.
* (Z)-But-2-ene-1,2,3-tricarboxylate <=> (2S,3R)-3-Hydroxybutane-1,2,3-tricarboxylate. (2S,3R)-3-Hydroxybutane-1,2,3-tricarboxylate <=> (Z)-But-2-ene-1,2,3-tricarboxylate + H2O (R04425, EC 4.2.1.99). Catalysed by aconitate hydratase A / 2-methylisocitrate dehydratase: WSI_01590.
* Pyruvate <=> Phosphoenolpyruvate. ATP + Pyruvate <=> ADP + Phosphoenolpyruvate (R00200, EC 2.7.1.40). Catalysed by pyruvate kinase: WSI_01545.
* Pyruvate <=> Acetyl-CoA. Pyruvate + CoA + NAD+ <=> Acetyl-CoA + CO2 + NADH + H+ (R00209, EC 1.2.1.104). Catalysed by pyruvate dehydrogenase E1 component subunit alpha: WSI_02605; pyruvate dehydrogenase E1 component subunit beta: WSI_02600; dihydrolipoyl dehydrogenase: WSI_02590, WSI_04605; pyruvate dehydrogenase E2 component (dihydrolipoyllysine-residue acetyltransferase): WSI_02595.
* L-Glutamate <=> 2-Oxoglutarate. L-Glutamate + NAD+ + H2O <=> 2-Oxoglutarate + Ammonia + NADH + H+ (R00243, EC 1.4.1.2). Catalysed by glutamate dehydrogenase: WSI_02655.
* 2-Oxoglutarate <=> Succinyl-CoA. 2-Oxoglutarate + CoA + NAD+ <=> Succinyl-CoA + CO2 + NADH + H+ (R08549, EC 1.2.1.105). Catalysed by 2-oxoglutarate dehydrogenase E1 component: WSI_04595; dihydrolipoyl dehydrogenase: WSI_02590, WSI_04605; 2-oxoglutarate dehydrogenase E2 component (dihydrolipoamide succinyltransferase): WSI_04600.
* L-Glutamate <=> L-Glutamyl-tRNA(Glu). tRNA(Glu) + L-Glutamate + ATP <=> L-Glutamyl-tRNA(Glu) + Diphosphate + AMP (R05578, EC 6.1.1.17). Catalysed by glutamyl-tRNA synthetase: gltX (WSI_04925).
* 5-Aminolevulinate <=> Porphobilinogen. 2 5-Aminolevulinate <=> Porphobilinogen + 2 H2O (R00036, EC 4.2.1.24). Catalysed by porphobilinogen synthase: WSI_01100.
* Porphobilinogen <=> Hydroxymethylbilane. 4 Porphobilinogen + H2O <=> Hydroxymethylbilane + 4 Ammonia (R00084, EC 2.5.1.61). Catalysed by hydroxymethylbilane synthase: WSI_04525.
* Hydroxymethylbilane <=> Uroporphyrinogen III. Hydroxymethylbilane <=> Uroporphyrinogen III + H2O (R03165, EC 4.2.1.75). Catalysed by uroporphyrinogen-III synthase: WSI_04515.
* D-Fructose 6-phosphate <=> D-Fructose 1,6-bisphosphate. Diphosphate + D-Fructose 6-phosphate <=> Orthophosphate + D-Fructose 1,6-bisphosphate (R00764, EC 2.7.1.90). Catalysed by diphosphate-dependent phosphofructokinase: WSI_00475.
* D-Ribose 5-phosphate <=> 5-Phospho-alpha-D-ribose 1-diphosphate. ATP + D-Ribose 5-phosphate <=> AMP + 5-Phospho-alpha-D-ribose 1-diphosphate (R01049, EC 2.7.6.1). Catalysed by ribose-phosphate pyrophosphokinase: WSI_01380.
* L-Serine <=> 5,10-Methylenetetrahydromethanopterin. L-Serine + 5,6,7,8-Tetrahydromethanopterin <=> 5,10-Methylenetetrahydromethanopterin + Glycine + H2O (R09099, EC 2.1.2.1). Catalysed by glycine hydroxymethyltransferase: WSI_01085.
* 2-Phospho-D-glycerate <=> 3-Phospho-D-glycerate (R01518, EC 5.4.2.11). Catalysed by 2,3-bisphosphoglycerate-dependent phosphoglycerate mutase: WSI_00730.
* L-Aspartate 4-semialdehyde <=> (2S,4S)-4-Hydroxy-2,3,4,5-tetrahydrodipicolinate. L-Aspartate 4-semialdehyde + Pyruvate <=> (2S,4S)-4-Hydroxy-2,3,4,5-tetrahydrodipicolinate + H2O (R10147, EC 4.3.3.7). Catalysed by 4-hydroxy-tetrahydrodipicolinate synthase: WSI_00720.
* Ammonia <=> L-Glutamine. ATP + L-Glutamate + Ammonia <=> ADP + Orthophosphate + L-Glutamine (R00253, EC 6.3.1.2). Catalysed by glutamine synthetase: WSI_00250, WSI_03440.
* D-Glucose 1-phosphate <=> UDP-glucose. UTP + D-Glucose 1-phosphate <=> Diphosphate + UDP-glucose (R00289, EC 2.7.7.9). Catalysed by UTP--glucose-1-phosphate uridylyltransferase: WSI_01160.
* O-Phospho-L-serine <=> L-Serine. O-Phospho-L-serine + H2O <=> L-Serine + Orthophosphate (R00582, EC 3.1.3.3). Catalysed by phosphoserine phosphatase: WSI_04130.
* D-Fructose 1-phosphate <=> Glycerone phosphate. D-Fructose 1-phosphate <=> Glycerone phosphate + D-Glyceraldehyde (R02568, EC 4.1.2.13). Catalysed by fructose-bisphosphate aldolase, class I: WSI_02700.
* beta-D-Glucose <=> beta-D-Glucose 6-phosphate. ATP + beta-D-Glucose <=> ADP + beta-D-Glucose 6-phosphate (R01600, EC 2.7.1.2). Catalysed by glucokinase: glk (WSI_00740).
* alpha-D-Glucose <=> alpha-D-Glucose 6-phosphate. ATP + alpha-D-Glucose <=> ADP + alpha-D-Glucose 6-phosphate (R01786, EC 2.7.1.2). Catalysed by glucokinase: glk.
* D-Glucose 1-phosphate <=> alpha-D-Glucose 6-phosphate (R00959, EC 5.4.2.2). Catalysed by phosphoglucomutase: WSI_04875.
* Pyridoxamine <=> Pyridoxal. Pyridoxamine + H2O + Oxygen <=> Pyridoxal + Ammonia + Hydrogen peroxide (R01710, EC 1.4.3.5). Catalysed by pyridoxamine 5'-phosphate oxidase: WSI_05210.
* Pyridoxine <=> Pyridoxal. Pyridoxine + Oxygen <=> Pyridoxal + Hydrogen peroxide (R01711, EC 1.4.3.5). Catalysed by pyridoxamine 5'-phosphate oxidase: WSI_05210.
* L-Homoserine <=> O-Phospho-L-homoserine. ATP + L-Homoserine <=> ADP + O-Phospho-L-homoserine (R01771, EC 2.7.1.39). Catalysed by homoserine kinase type II: WSI_01985.
* O-Phospho-L-homoserine <=> L-Threonine. O-Phospho-L-homoserine + H2O <=> L-Threonine + Orthophosphate (R01466, EC 4.2.3.1). Catalysed by threonine synthase: WSI_01660.
* L-Homoserine <=> L-Aspartate 4-semialdehyde. L-Homoserine + NAD+ <=> L-Aspartate 4-semialdehyde + NADH + H+ (R01773, EC 1.1.1.3). Catalysed by homoserine dehydrogenase: WSI_03830.
* L-Homoserine <=> L-Aspartate 4-semialdehyde. L-Homoserine + NADP+ <=> L-Aspartate 4-semialdehyde + NADPH + H+ (R01775, EC 1.1.1.3). Catalysed by homoserine dehydrogenase: WSI_03830.
* N-Succinyl-LL-2,6-diaminoheptanedioate <=> LL-2,6-Diaminoheptanedioate. N-Succinyl-LL-2,6-diaminoheptanedioate + H2O <=> Succinate + LL-2,6-Diaminoheptanedioate (R02734, EC 3.5.1.18). Catalysed by succinyl-diaminopimelate desuccinylase: WSI_02050.
* LL-2,6-Diaminoheptanedioate <=> meso-2,6-Diaminoheptanedioate (R02735, EC 5.1.1.7). Catalysed by diaminopimelate epimerase: WSI_02420.
* meso-2,6-Diaminoheptanedioate <=> L-Lysine. meso-2,6-Diaminoheptanedioate <=> L-Lysine + CO2 (R00451, EC 4.1.1.20). Catalysed by diaminopimelate decarboxylase: WSI_01190.
* O-Phospho-L-serine <=> 3-Phosphonooxypyruvate. O-Phospho-L-serine + 2-Oxoglutarate <=> 3-Phosphonooxypyruvate + L-Glutamate (R04173, EC 2.6.1.52). Catalysed by phosphoserine aminotransferase: WSI_00095.
* 2,3,4,5-Tetrahydrodipicolinate <=> (2S,4S)-4-Hydroxy-2,3,4,5-tetrahydrodipicolinate. 2,3,4,5-Tetrahydrodipicolinate + NAD+ + H2O <=> (2S,4S)-4-Hydroxy-2,3,4,5-tetrahydrodipicolinate + NADH + H+ (R04198, EC 1.17.1.8). Catalysed by 4-hydroxy-tetrahydrodipicolinate reductase: WSI_00735.
* 2,3,4,5-Tetrahydrodipicolinate <=> (2S,4S)-4-Hydroxy-2,3,4,5-tetrahydrodipicolinate. 2,3,4,5-Tetrahydrodipicolinate + NADP+ + H2O <=> (2S,4S)-4-Hydroxy-2,3,4,5-tetrahydrodipicolinate + NADPH + H+ (R04199, EC 1.17.1.8). Catalysed by 4-hydroxy-tetrahydrodipicolinate reductase: WSI_00735.
* 2,3,4,5-Tetrahydrodipicolinate <=> N-Succinyl-2-L-amino-6-oxoheptanedioate. Succinyl-CoA + 2,3,4,5-Tetrahydrodipicolinate + H2O <=> CoA + N-Succinyl-2-L-amino-6-oxoheptanedioate (R04365, EC 2.3.1.117). Catalysed by 2,3,4,5-tetrahydropyridine-2,6-dicarboxylate N-succinyltransferase: WSI_02060.
* N-Succinyl-LL-2,6-diaminoheptanedioate <=> N-Succinyl-2-L-amino-6-oxoheptanedioate. N-Succinyl-LL-2,6-diaminoheptanedioate + 2-Oxoglutarate <=> N-Succinyl-2-L-amino-6-oxoheptanedioate + L-Glutamate (R04475, EC 2.6.1.17). Catalysed by acetylornithine/N-succinyldiaminopimelate aminotransferase: WSI_01495.

Modules complete in this genome
* Pentose phosphate pathway, oxidative phase, glucose-6P => ribulose-5P (M00006)

Related pathways
* Glycolysis / Gluconeogenesis; Citrate cycle (TCA cycle); Pentose phosphate pathway; Fructose and mannose metabolism; Purine metabolism; Glycine, serine and threonine metabolism; Lysine biosynthesis; Lysine degradation; Inositol phosphate metabolism; Pyruvate metabolism; Glyoxylate and dicarboxylate metabolism; Methane metabolism; Carbon fixation by Calvin cycle; Other carbon fixation pathways; Vitamin B6 metabolism; Nicotinate and nicotinamide metabolism; Nitrogen metabolism
